Path2Models BMID000000142645: Peptidoglycan biosynthesis
Organism: Xanthomonas campestris pv. raphani 756C
14 reactions and 11 genes.
The model assigns no subsystems; reactions are grouped by the KEGG pathway of their KEGG reaction, so a group may be only a fragment of its pathway. Arrows are two-way because the pipeline did not curate directions.

reaction | equation | compartment | EC | gene rule | PMID
UDP-N-acetylmuramoyl-L-alanyl-D-glutamyl-meso-2,6-diaminoheptanedioate:D-alanyl-D-alanine ligase(ADP-forming) | H(+) + UDP-N-acetylmuramoyl-L-alanyl-D-glutamyl-6-carboxy-L-lysyl-D-alanyl-D-alanine + ADP + phosphate <-> UDP-N-acetylmuramoyl-L-alanyl-D-gamma-glutamyl-meso-2,6-diaminoheptanedioate(4-) + ATP + D-alanyl-D-alanine | intracellular | 6.3.2.10, 6.3.2.15 | XCR_0888 | -
D-alanine:D-alanine ligase (ADP-forming) | H(+) + D-alanyl-D-alanine + ADP + phosphate <-> 2 D-alanine zwitterion + ATP | intracellular | 6.3.2.4 | XCR_0893 or XCR_4301 | -
UDP-N-acetylmuramoyl-L-alanyl-D-glutamyl-L-lysine:alanyl-D-alanine ligase (ADP-forming) | H(+) + ADP + UDP-N-acetyl-alpha-D-muramoyl-L-alanyl-gamma-D-glutamyl-L-lysyl-D-alanyl-D-alanine + phosphate <-> ATP + D-alanyl-D-alanine + UDP-N-acetylmuramoyl-L-alanyl-D-gamma-glutamyl-L-lysine(3-) | intracellular | 6.3.2.10 | XCR_0888 | -
UDP-N-acetylmuramoyl-L-alanyl-D-glutamate:(L)-meso-2,6-diaminoheptanedioate gamma-ligase (ADP-forming) | H(+) + UDP-N-acetylmuramoyl-L-alanyl-D-gamma-glutamyl-meso-2,6-diaminoheptanedioate(4-) + ADP + phosphate <-> ATP + meso-2,6-diaminopimelic acid dizwitterion + UDP-N-acetylmuramoyl-L-alanyl-D-glutamate(4-) | intracellular | 6.3.2.13 | XCR_0887 | -
UDP-N-acetylmuramoyl-L-alanine:D-glutamate ligase(ADP-forming) | H(+) + ADP + phosphate + UDP-N-acetylmuramoyl-L-alanyl-D-glutamate(4-) <-> UDP-N-acetylmuramoyl-L-alaninate(3-) + ATP + D-glutamate | intracellular | 6.3.2.9 | XCR_3103 | -
UDP-N-acetylmuramate:L-alanine ligase (ADP-forming) | H(+) + UDP-N-acetylmuramoyl-L-alaninate(3-) + ADP + phosphate <-> ATP + L-alanine zwitterion + UDP-N-acetyl-alpha-D-muramate | intracellular | 6.3.2.8 | XCR_0892 | -
UDP-N-acetylmuramate:NADP+ oxidoreductase | H(+) + NADH(2-) + UDP-N-acetyl-3-O-(1-carboxylatovinyl)-alpha-D-glucosamine <-> UDP-N-acetyl-alpha-D-muramate + NAD(+) | intracellular | 1.1.1.158 | XCR_2029 | -
UDP-N-acetylmuramate:NADP+ oxidoreductase | H(+) + UDP-N-acetyl-3-O-(1-carboxylatovinyl)-alpha-D-glucosamine + NADPH <-> NADP(+) + UDP-N-acetyl-alpha-D-muramate | intracellular | 1.1.1.158 | XCR_2029 | -
undecaprenyl-diphosphate phosphohydrolase | H2O + Undecaprenyl diphosphate <-> H(+) + ditrans,octacis-undecaprenyl phosphate + phosphate | intracellular | 3.6.1.27 | XCR_4345 | -
UDPMurAc(oyl-L-Ala-D-gamma-Glu-L-Lys-D-Ala-D-Ala):undecaprenyl-phosphate phospho-N-acetylmuramoyl-pentapeptide-transferase | undecaprenyldiphosphonato-N-acetylmuramoyl-L-alanyl-D-gamma-glutamyl-L-lysyl-D-alanyl-D-alanine + UMP(2-) <-> UDP-N-acetyl-alpha-D-muramoyl-L-alanyl-gamma-D-glutamyl-L-lysyl-D-alanyl-D-alanine + ditrans,octacis-undecaprenyl phosphate | intracellular | 2.7.8.13 | XCR_0889 | -
UDP-N-acetylmuramoyl-L-alanyl-gamma-D-glutamyl-meso-2,6-diaminopimeloyl-D-alanyl-D-alanine:undecaprenyl-phosphate phospho-N-acetylmuramoyl-pentapeptide-transferase | UDP-N-acetylmuramoyl-L-alanyl-D-glutamyl-6-carboxy-L-lysyl-D-alanyl-D-alanine + ditrans,octacis-undecaprenyl phosphate <-> N-acetylmuramoyl-L-alanyl-D-glutamyl-meso-2,6-diaminopimelyl-D-alanyl-D-alanine-diphosphoundecaprenol + UMP(2-) | intracellular | 2.7.8.13 | XCR_0889 | -
UDP-N-acetyl-D-glucosamine:undecaprenyl-diphospho-N-acetylmuramoyl-L-alanyl-gamma-D-glutamyl-meso-2,6-diaminopimeloyl-D-alanyl-D-alanine 4-beta-N-acetylglucosaminlytransferase | H(+) + N-acetylmuramoyl-L-alanyl-D-glutamyl-meso-2,6-diaminopimelyl-D-alanyl-D-alanine-diphosphoundecaprenyl-N-acetylglucosamine + UDP <-> N-acetylmuramoyl-L-alanyl-D-glutamyl-meso-2,6-diaminopimelyl-D-alanyl-D-alanine-diphosphoundecaprenol + UDP-N-acetyl-alpha-D-glucosamine(2-) | intracellular | 2.4.1.227 | XCR_0891 | -
Phosphoenolpyruvate:UDP-N-acetyl-D-glucosamine 1-carboxyvinyl-transferase | UDP-N-acetyl-alpha-D-glucosamine(2-) + phosphoenolpyruvate <-> UDP-N-acetyl-3-O-(1-carboxylatovinyl)-alpha-D-glucosamine + phosphate | intracellular | 2.5.1.7 | XCR_3166 | -
UDP-N-acetyl-D-glucosamine:N-acetyl-alpha-D-muramyl(oyl-L-Ala-gamma-D-Glu-L-Lys-D-Ala-D-Ala)-diphosphoundecaprenol 4-beta-N-acetylglucosaminlytransferase | H(+) + undecaprenyldiphosphonato-N-acetyl-(N-acetylglucosaminyl)muramoyl-L-alanyl-gamma-D-glutamyl-L-lysyl-D-alanyl-D-alanine + UDP <-> undecaprenyldiphosphonato-N-acetylmuramoyl-L-alanyl-D-gamma-glutamyl-L-lysyl-D-alanyl-D-alanine + UDP-N-acetyl-alpha-D-glucosamine(2-) | intracellular | 2.4.1.227 | XCR_0891 | -